Peptidoglycan biosynthesis in Limosilactobacillus reuteri
Subsystem of Lactobacillus reuteri strain KLR1002 (Tjmoutinho/Lactobacillus), a genome-scale metabolic model of Limosilactobacillus reuteri. It holds 7 reactions and 4 genes.
The model file names no subsystems; reactions are grouped by the subsystem or pathway that their identifiers have in BiGG, VMH, KEGG or MetaCyc, so a group may be only a fragment of its pathway.

- ATP + L-Lysine + UDP-N-acetylmuramoyl-L-alanyl-D-glutamate <-> ADP + Phosphate + H+ + UDP-N-acetylmuramoyl-L-alanyl-D-glutamyl-L-lysine in the cytosol. UDP-N-acetylmuramoyl-L-alanyl-D-glutamate:L-lysine gamma-ligase (ADP-forming) (EC 6.3.2.7), encoded by 1598_._294_._peg_._856.
- H2O + Bactoprenyl diphosphate -> Phosphate + 2 H+ + Undecaprenylphosphate in the cytosol. Undecaprenyl-diphosphate phosphohydrolase (EC 3.6.1.27), no gene assigned.
- Undecaprenylphosphate + UDPMurAc(oyl-L-Ala-D-gamma-Glu-L-Lys-D-Ala-D-Ala) <-> UMP + MurAc(oyl-L-Ala-D-gamma-Glu-L-Lys-D-Ala-D-Ala)-diphospho- undecaprenol in the cytosol. UDPMurAc(oyl-L-Ala-D-gamma-Glu-L-Lys-D-Ala-D-Ala):undecaprenyl-phosphate phospho-N-acetylmuramoyl-pentapeptide-transferase (EC 2.7.8.13), encoded by 1598_._294_._peg_._2036.
- Undecaprenylphosphate + UDP-N-acetylmuramoyl-L-alanyl-D-glutamyl-6-carboxy-L-lysyl-D-alanyl- D-alanine <-> UMP + Undecaprenyl-diphospho-N-acetylmuramoyl-L-alanyl-D-glutamyl-meso-2-6-diaminopimeloyl-D-alanyl-D-alanine in the cytosol. UDP-N-acetylmuramoyl-L-alanyl-gamma-D-glutamyl-meso-2,6-diaminopimeloyl-D-alanyl-D-alanine:undecaprenyl-phosphate phospho-N-acetylmuramoyl-pentapeptide-transferase (EC 2.7.8.13), encoded by 1598_._294_._peg_._2036.
- UDP-N-acetylglucosamine + Undecaprenyl-diphospho-N-acetylmuramoyl-L-alanyl-D-glutamyl-meso-2-6-diaminopimeloyl-D-alanyl-D-alanine <-> UDP + Undecaprenyl-diphospho-N-acetylmuramoyl--N-acetylglucosamine-L-ala-D-glu-meso-2-6-diaminopimeloyl-D-ala-D-ala in the cytosol. UDP-N-acetyl-D-glucosamine:undecaprenyl-diphospho-N-acetylmuramoyl-L-alanyl-gamma-D-glutamyl-meso-2,6-diaminopimeloyl-D-alanyl-D-alanine 4-beta-N-acetylglucosaminlytransferase (EC 2.4.1.227), encoded by 1598_._294_._peg_._2038.
- UDP-N-acetylglucosamine + MurAc(oyl-L-Ala-D-gamma-Glu-L-Lys-D-Ala-D-Ala)-diphospho- undecaprenol <-> UDP + Undecaprenyl-diphospho-N-acetylmuramoyl-(N-acetylglucosamine)-L-alanyl-gamma-D-glutamyl-L-lysyl-D-alanyl-D-alanine in the cytosol. UDP-N-acetyl-D-glucosamine:N-acetyl-alpha-D-muramyl(oyl-L-Ala-gamma-D-Glu-L-Lys-D-Ala-D-Ala)-diphosphoundecaprenol 4-beta-N-acetylglucosaminlytransferase (EC 2.4.1.227), encoded by 1598_._294_._peg_._2038.
- ATP + NH3 + Undecaprenyl-diphospho-N-acetylmuramoyl-(N-acetylglucosamine)-L-alanyl-gamma-D-glutamyl-L-lysyl-D-alanyl-D-alanine -> ADP + Phosphate + H+ + Undecaprenyl-diphospho-N-acetylmuramoyl-(N-acetylglucosamine)-L-alanyl-D-isoglutaminyl-L-lysyl-D-alanyl-D-alanine in the cytosol. Undecaprenyl-diphospho-N-acetylmuramoyl-(N-acetylglucosamine)-L-alanyl-gamma-D-glutamyl-L-lysyl-D-alanyl-D-alanine:ammonia ligase (ADP-forming) (EC 6.3.5.-), encoded by 1598_._294_._peg_._848.